MetaCyc:L-arginine biosynthesis I (via L-ornithine) in Arabidopsis thaliana
Subsystem of Model Exported from COBRA Toolbox (emilpaulitz/PCM), a genome-scale metabolic model of Arabidopsis thaliana. It holds 4 reactions and 5 genes.

1. CBP synthase (CBPS_h), EC 6.3.5.5
   H2O, water + 2 Adenosine 5-triphosphate + Glutamine + Bicarbonate => 2 Adenosine 5-diphosphate + Orthophosphate + Glutamate + 2 H+, proton + Carbamoyl phosphate  (chloroplast)
   Genes: lcl_NC_052617.1_prot_XP_010064076.2_5018 and CARA

2. 2-(Nomega-L-arginino)succinate arginine-lyase (fumarate-forming) (R01086), EC 4.3.2.1
   N-(L-Arginino)succinate <=> L-Arginine + 2 H+, proton + Fumarate  (chloroplast)
   Genes: LOC120289997

3. Carbamoyl-phosphate:L-ornithine carbamoyltransferase (R01398), EC 2.1.3.3
   L-Ornithine + Carbamoyl phosphate <=> Orthophosphate + L-Citrulline  (chloroplast)
   Genes: LOC104449007 or lcl_NC_052617.1_prot_XP_010061295.1_2042

4. L-Citrulline:L-aspartate ligase (AMP-forming) (R01954), EC 6.3.4.5
   Adenosine 5-triphosphate + Aspartate + L-Citrulline => Diphosphate, Pyrophosphate + Adenosine 5-monophosphate + N-(L-Arginino)succinate  (chloroplast)

Genes: LOC120289997, LOC104449007, lcl_NC_052617.1_prot_XP_010061295.1_2042, lcl_NC_052617.1_prot_XP_010064076.2_5018, CARA